657310.3 (emmamglass/PATHGENN): Toluene degradation
Organism: Enterococcus faecalis
4 reactions and 2 genes.
The model file names no subsystems; reactions are grouped by the subsystem or pathway that their identifiers have in BiGG, VMH, KEGG or MetaCyc, so a group may be only a fragment of its pathway.
The model names genes by KEGG entries, such as psuu:Psuf_018500. These are probably homologs, not this organism's own genes.

1. 4-Methylmuconolactone lyase (decyclizing) (rxn03612_c), EC 5.5.1.1, 5.5.1.7
   4-Methylmuconolactone → H+ + 3-Methyl-cis,cis-muconate  (cytosol)
   Genes: psuu:Psuf_018500

2. muconate cycloisomerase (rxn16091_c), EC 5.5.1.1
   3-Methyl-cis,cis-muconate + H+ ⇌ 3-Methylmuconolactone  (cytosol)
   Genes: psuu:Psuf_018500

3. Dienelactone Hydrolase (rxn16084_c), EC 3.1.1.45
   2-Chloro-5-methyl-cis-dienelactone + H2O ⇌ 2-Chloro-5-methylmaleylacetate + H+  (cytosol)
   Genes: llu:AKJ09_01258

4. Dienelactone Hydrolase (rxn16082_c), EC 3.1.1.45
   3-Chloro-2-methylmaleylacetate + H+ → 3-Chloro-2-methyldienelactone + H2O  (cytosol)
   Genes: llu:AKJ09_01258

Genes: psuu:Psuf_018500, llu:AKJ09_01258